One subsystem of 1386087.3 (emmamglass/Bacterial_Pathogens_GENRE_Database), a genome-scale metabolic model of Neisseria meningitidis LNP21362: 50 reactions and 59 genes.
The model file names no subsystems; reactions are grouped by the subsystem or pathway that their identifiers have in BiGG, VMH, KEGG or MetaCyc, so a group may be only a fragment of its pathway.
Identifiers like pib:BBD41_29180 are KEGG genes, often of other species, which seem to stand in for this genome's matching genes.

1. 5'-Nucleotidase (Dcmp), EC 3.1.3.-, 3.1.3.5
   dCMP + H2O → Deoxycytidine + Phosphate  (cytosol)
   Genes: pib:BBD41_29180 or nme:NMB1484 or vpn:A21D_00711 or bana:BARAN1_0251

2. Cytidine-5'-Monophosphate Phosphohydrolase, EC 3.1.3.5, 3.1.3.91
   CMP + H2O → Cytidine + Phosphate  (cytosol)
   Genes: pib:BBD41_29180 or nme:NMB1484 or vpn:A21D_00711 or bana:BARAN1_0251

3. P1,P4-Bis(5'-Uridyl)-Tetraphosphate Uridylohydrolase, EC 3.6.1.17
   UppppU + H2O → UTP + H+ + UMP  (cytosol)
   Genes: ttn:TTX_1445

4. ATP:UDP phosphotransferase, EC 2.7.4.6
   ATP + UDP ⇌ ADP + UTP  (cytosol)
   Genes: nme:NMB1307

5. CTP aminohydrolase, EC 3.5.4.13
   H2O + CTP + H+ ⇌ NH3 + UTP  (cytosol)
   Genes: nme:NMB0849

6. CTP synthase, EC 6.3.4.2
   H2O + ATP + L-Glutamine + UTP → ADP + Phosphate + L-Glutamate + CTP + 2 H+  (cytosol)
   Genes: nme:NMB1554

7. ATP:CDP phosphotransferase, EC 2.7.4.6
   ATP + CDP ⇌ ADP + CTP  (cytosol)
   Genes: nme:NMB1307

8. Utp:Ammonia Ligase (Adp-Forming), EC 6.3.4.2
   ATP + NH3 + UTP → ADP + Phosphate + CTP + 2 H+  (cytosol)
   Genes: nme:NMB1554

9. Rxnqt-4150, EC 3.1.3.5
   UMP + H2O → Uridine + Phosphate  (cytosol)
   Genes: pib:BBD41_29180 or nme:NMB1484 or vpn:A21D_00711 or bana:BARAN1_0251

10. Ump Kinase, EC 2.7.4.14, 2.7.4.22, 2.7.4.4
   ATP + H+ + UMP ⇌ ADP + UDP  (cytosol)
   Genes: nmm:NMBM01240149_2006 or nmx:NMA510612_1673

11. UTP:RNA uridylyltransferase, EC 2.7.7.48, 2.7.7.52, 2.7.7.6
   PPi → UTP  (cytosol)
   Genes: nme:NMB0168 or nme:NMB1660 or nme:NMB0132 or nme:NMB0133 or coo:CCU_27490

12. Ctp:Rna Cytidylyltransferase (Dna-Directed), EC 2.7.7.48, 2.7.7.6
   PPi → CTP  (cytosol)
   Genes: nme:NMB0168 or nme:NMB1660 or nme:NMB0132 or nme:NMB0133 or coo:CCU_27490

13. OPRT, EC 2.4.2.10
   Orotidylic acid + PPi + H+ ⇌ Orotate + PRPP  (cytosol)
   Genes: nme:NMB1874

14. UMP diphosphorylase, EC 2.4.2.9
   Uracil + PRPP → PPi + H+ + UMP  (cytosol)
   Genes: nme:NMB0774

15. (S)-dihydroorotate:quinone oxidoreductase, EC 1.3.5.2
   S-Dihydroorotate + Chinone ⇌ Quinol + Orotate  (cytosol)
   Genes: nmx:NMA510612_0041

16. Deoxycytidine Triphosphate:Dna Deoxynucleotidyltransferase (Dna-Directed), EC 2.7.7.7
   PPi → dCTP  (cytosol)
   Genes: nmh:NMBH4476_1920 or aci:ACIAD1137 or nmq:NMBM04240196_0773 or nme:NMB1902 or nme:NMB0769 or dau:Daud_0562 or nme:NMB0708 or tta:Theth_0585 or nmq:NMBM04240196_0661 or wvi:Weevi_0757 or cts:Ctha_0031 or nmq:NMBM04240196_0765 or nme:NMB1827 or nme:NMB1514

17. Dcdp Phosphotransferase, EC 2.7.4.6
   ATP + dCDP ⇌ ADP + dCTP  (cytosol)
   Genes: nme:NMB1307

18. Dctp Deaminase, EC 3.5.4.13
   H2O + H+ + dCTP ⇌ NH3 + dUTP  (cytosol)
   Genes: nme:NMB0849

19. Dutp Pyrophosphatase, EC 3.6.1.19, 3.6.1.23
   dUTP + H2O → PPi + 2 H+ + dUMP  (cytosol)
   Genes: nme:NMB0639 or gct:GC56T3_0826 or nme:NMB0893

20. 5'-Nucleotidase (Dump), EC 3.1.3.5
   dUMP + H2O → Deoxyuridine + Phosphate  (cytosol)
   Genes: pib:BBD41_29180 or nme:NMB1484 or vpn:A21D_00711 or bana:BARAN1_0251

21. ATP:dUMP phosphotransferase, EC 2.7.4.4, 2.7.4.9
   ATP + H+ + dUMP ⇌ ADP + dUDP  (cytosol)
   Genes: nme:NMB0670

22. 2'-Deoxyuridine 5'-diphosphate:oxidized-thioredoxin, EC 1.17.4.1
   UDP + trdrd ⇌ dUDP + H2O + trdox  (cytosol)
   Genes: nme:NMB1291 or nme:NMB1288

23. Dudp Phosphotransferase, EC 2.7.4.6
   ATP + dUDP ⇌ ADP + dUTP  (cytosol)
   Genes: nme:NMB1307

24. Thioredoxin Reductase (Nadph), EC 1.6.4.5, 1.8.1.9
   trdox + NADPH + H+ ⇌ trdrd + NADP  (cytosol)
   Genes: hdl:HALDL1_09755 or git:C6V83_10585 or nme:NMB1324 or myv:G155_13275 or sali:L593_11230 or ipo:Ilyop_2474

25. 2'-Deoxycytidine diphosphate:oxidized-thioredoxin 2'-oxidoreductase, EC 1.17.4.1
   CDP + trdrd ⇌ dCDP + H2O + trdox  (cytosol)
   Genes: nme:NMB1291 or nme:NMB1288

26. Cytidylate Kinase, EC 2.7.4.14, 2.7.4.25
   ATP + H+ + dCMP ⇌ ADP + dCDP  (cytosol)
   Genes: nmx:NMA510612_1673

27. 5,10-Methylenetetrahydrofolate:dUMP C-methyltransferase, EC 2.1.1.45
   5-10-Methylenetetrahydrofolate + dUMP → dTMP + Dihydrofolate  (cytosol)
   Genes: nme:NMB1709

28. 5'-nucleotidase (dTMP), EC 3.1.3.35, 3.1.3.5
   dTMP + H2O → Thymidine + Phosphate  (cytosol)
   Genes: pib:BBD41_29180 or nme:NMB1484 or vpn:A21D_00711 or bana:BARAN1_0251

29. Thymidylate Kinase, EC 2.7.4.12, 2.7.4.13, 2.7.4.9
   ATP + H+ + dTMP ⇌ ADP + dTDP  (cytosol)
   Genes: nme:NMB0670

30. Dtdp Phosphotransferase, EC 2.7.4.6
   dTDP + ATP ⇌ ADP + TTP  (cytosol)
   Genes: nme:NMB1307

31. Deoxythymidine Triphosphate:Dna Deoxynucleotidyltransferase (Dna-Directed), EC 2.7.7.7
   PPi → TTP  (cytosol)
   Genes: nmh:NMBH4476_1920 or aci:ACIAD1137 or nmq:NMBM04240196_0773 or nme:NMB1902 or nme:NMB0769 or dau:Daud_0562 or nme:NMB0708 or tta:Theth_0585 or nmq:NMBM04240196_0661 or wvi:Weevi_0757 or cts:Ctha_0031 or nmq:NMBM04240196_0765 or nme:NMB1827 or nme:NMB1514

32. 5,6-Dihydrouracil:NAD+ oxidoreductase, EC 1.3.1.1
   Hydrouracil + NAD ⇌ Uracil + NADH + H+  (cytosol)
   Genes: cpor:BED41_04860

33. 5,6-Dihydrothymine:NAD+ oxidoreductase, EC 1.3.1.1
   Dihydrothymine + NAD ⇌ Thymine + NADH + H+  (cytosol)
   Genes: cpor:BED41_04860

34. 5-Methylcytosine aminohydrolase, EC 3.5.4.1
   5-Methylcytosine + H2O + H+ ⇌ Thymine + NH3  (cytosol)
   Genes: nma:NMA1129

35. Polyribonucleotide:Phosphate Uridylyltransferase, EC 2.7.7.8
   Phosphate → UDP  (cytosol)
   Genes: nme:NMB0758 or caqa:MICH65_0286

36. Polyribonucleotide:Phosphate Cytidylyltransferase, EC 2.7.7.8
   Phosphate → CDP  (cytosol)
   Genes: nme:NMB0758 or caqa:MICH65_0286

37. Cytidylate Kinase, EC 2.7.4.14, 2.7.4.25
   ATP + CMP + H+ ⇌ ADP + CDP  (cytosol)
   Genes: nmx:NMA510612_1673

38. Atp:2'-Deoxy-5-Hydroxymethylcytidine-5'-Diphosphate Phosphotransferase, EC 2.7.4.6
   2'-Deoxy-5-hydroxymethylcytidine-5'-diphosphate + ATP ⇌ 2'-Deoxy-5-hydroxymethylcytidine-5'-triphosphate + ADP  (cytosol)
   Genes: nme:NMB1307

39. R09982
   (2Z)-3-aminoprop-2-enoate → (2Z)-3-aminoprop-2-eneperoxoic acid  (cytosol)
   Genes: rpx:Rpdx1_4362

40. CARBPSYN-RXN, EC 6.3.5.5
   H2O + 2 ATP + L-Glutamine + H2CO3 → 2 ADP + Phosphate + L-Glutamate + 2 H+ + Carbamoylphosphate  (cytosol)
   Genes: haxi:HAALTHF_04080n or nmm:NMBM01240149_0332 or nmp:NMBB_2113

41. ASPCARBTRANS-RXN, EC 2.1.3.2
   L-Aspartate + Carbamoylphosphate → Phosphate + H+ + N-Carbamoyl-L-aspartate  (cytosol)
   Genes: nme:NMB0107 or nme:NMB0106

42. Dihydroorotase, EC 3.5.2.3
   N-Carbamoyl-L-aspartate + H+ ⇌ H2O + S-Dihydroorotate  (cytosol)
   Genes: nme:NMB0682

43. 2',3'-Cyclic UMP 3'-nucleotidohydrolase, EC 3.1.4.16
   2',3'-Cyclic UMP + H2O ⇌ 3'-UMP + H+  (cytosol)
   Genes: vpn:A21D_00711

44. 3'-nucleotidase (3'-UMP), EC 3.1.3.6
   H2O + 3'-UMP → Phosphate + Uridine  (cytosol)
   Genes: vpn:A21D_00711

45. 2',3'-Cyclic CMP 3'-nucleotidohydrolase, EC 3.1.4.16
   2',3'-Cyclic CMP + H2O ⇌ 3'-CMP + H+  (cytosol)
   Genes: vpn:A21D_00711

46. 3'-nucleotidase (3'-cMP), EC 3.1.3.6
   H2O + 3'-CMP → Phosphate + Cytidine  (cytosol)
   Genes: vpn:A21D_00711

47. ODCase, EC 4.1.1.23
   H+ + Orotidylic acid → CO2 + UMP  (cytosol)
   Genes: nme:NMB0824

48. Cytidine-5'-Monophosphate Phosphoribohydrolase, EC 3.2.2.10
   H2O + CMP ⇌ Cytosine + alpha-D-Ribose 5-phosphate  (cytosol)
   Genes: pdag:4362423_00878

49. Cytosine aminohydrolase, EC 3.5.4.1
   Cytosine + H2O + H+ → NH3 + Uracil  (cytosol)
   Genes: nma:NMA1129

50. 3-Hydroxypropionate:Nadp+ Oxidoreductase, EC 1.1.1.-, 1.1.1.298
   Hydracrylic acid + NADP ⇌ 3-Oxopropanoate + NADPH + H+  (cytosol)
   Genes: nme:NMB0924

Subsystem: Pyrimidine metabolism